Cell Envelope Biosynthesis in Escherichia coli str. K-12 substr. MG1655
Subsystem of ECO_iJO1366 (wbryant/incognito), a genome-scale metabolic model of Escherichia coli str. K-12 substr. MG1655. It holds 134 reactions and 53 genes.

1. 3-oxoacyl-[acyl-carrier-protein] reductase (n-C4:0) (3OAR40), EC 1.1.1.100
   Acetoacetyl-ACP + H+ + NADPH ⇌ (3R)-3-Hydroxyacyl-[acyl-carrier protein] + NADP+  (cytoplasm)
   Genes: fabG

2. 3-hydroxyacyl-[acyl-carrier-protein] dehydratase (n-C4:0) (3HAD40), EC 4.2.1.58
   (3R)-3-Hydroxyacyl-[acyl-carrier protein] → But-2-enoyl-[acyl-carrier protein] + H2O  (cytoplasm)
   Genes: fabA or fabZ

3. enoyl-[acyl-carrier-protein] reductase (NADH) (n-C4:0) (EAR40x), EC 1.3.1.9
   But-2-enoyl-[acyl-carrier protein] + H+ + NADH → Butyryl-ACP (n-C4:0ACP) + NAD+  (cytoplasm)
   Genes: fabI

4. 3-oxoacyl-[acyl-carrier-protein] synthase (n-C6:0) (3OAS60), EC 2.3.1.41
   Butyryl-ACP (n-C4:0ACP) + H+ + Malonyl-[acyl-carrier protein] → 3-Oxohexanoyl-[acyl-carrier protein] + acyl carrier protein + CO2  (cytoplasm)
   Genes: fabF or fabB

5. 3-oxoacyl-[acyl-carrier-protein] reductase (n-C6:0) (3OAR60), EC 1.1.1.100
   3-Oxohexanoyl-[acyl-carrier protein] + H+ + NADPH ⇌ (R)-3-Hydroxyhexanoyl-[acyl-carrier protein] + NADP+  (cytoplasm)
   Genes: fabG

6. 3-hydroxyacyl-[acyl-carrier-protein] dehydratase (n-C6:0) (3HAD60), EC 4.2.1.58
   (R)-3-Hydroxyhexanoyl-[acyl-carrier protein] → H2O + trans-Hex-2-enoyl-[acyl-carrier protein]  (cytoplasm)
   Genes: fabA or fabZ

7. enoyl-[acyl-carrier-protein] reductase (NADH) (n-C6:0) (EAR60x), EC 1.3.1.9
   H+ + NADH + trans-Hex-2-enoyl-[acyl-carrier protein] → Hexanoyl-ACP (n-C6:0ACP) + NAD+  (cytoplasm)
   Genes: fabI

8. 3-oxoacyl-[acyl-carrier-protein] synthase (n-C8:0) (3OAS80), EC 2.3.1.41
   H+ + Hexanoyl-ACP (n-C6:0ACP) + Malonyl-[acyl-carrier protein] → 3-Oxooctanoyl-[acyl-carrier protein] + acyl carrier protein + CO2  (cytoplasm)
   Genes: fabB or fabF

9. 3-oxoacyl-[acyl-carrier-protein] reductase (n-C8:0) (3OAR80), EC 1.1.1.100
   3-Oxooctanoyl-[acyl-carrier protein] + H+ + NADPH ⇌ (R)-3-Hydroxyoctanoyl-[acyl-carrier protein] + NADP+  (cytoplasm)
   Genes: fabG

10. 3-hydroxyacyl-[acyl-carrier-protein] dehydratase (n-C8:0) (3HAD80), EC 4.2.1.58
   (R)-3-Hydroxyoctanoyl-[acyl-carrier protein] → H2O + trans-Oct-2-enoyl-[acyl-carrier protein]  (cytoplasm)
   Genes: fabA or fabZ

11. enoyl-[acyl-carrier-protein] reductase (NADH) (n-C8:0) (EAR80x), EC 1.3.1.9
   H+ + NADH + trans-Oct-2-enoyl-[acyl-carrier protein] → NAD+ + Octanoyl-ACP (n-C8:0ACP)  (cytoplasm)
   Genes: fabI

12. 3-oxoacyl-[acyl-carrier-protein] synthase (n-C10:0) (3OAS100), EC 2.3.1.41
   H+ + Malonyl-[acyl-carrier protein] + Octanoyl-ACP (n-C8:0ACP) → 3-Oxodecanoyl-[acyl-carrier protein] + acyl carrier protein + CO2  (cytoplasm)
   Genes: fabB or fabF

13. 3-oxoacyl-[acyl-carrier-protein] reductase (n-C10:0) (3OAR100), EC 1.1.1.100
   3-Oxodecanoyl-[acyl-carrier protein] + H+ + NADPH ⇌ (R)-3-Hydroxydecanoyl-[acyl-carrier protein] + NADP+  (cytoplasm)
   Genes: fabG

14. 3-hydroxyacyl-[acyl-carrier-protein] dehydratase (n-C10:0) (3HAD100), EC 4.2.1.60
   (R)-3-Hydroxydecanoyl-[acyl-carrier protein] → H2O + trans-Dec-2-enoyl-[acyl-carrier protein]  (cytoplasm)
   Genes: fabA or fabZ

15. enoyl-[acyl-carrier-protein] reductase (NADH) (n-C10:0) (EAR100x), EC 1.3.1.9
   H+ + NADH + trans-Dec-2-enoyl-[acyl-carrier protein] → Decanoyl-ACP (n-C10:0ACP) + NAD+  (cytoplasm)
   Genes: fabI

16. 3-oxoacyl-[acyl-carrier-protein] synthase (n-C12:0) (3OAS120), EC 2.3.1.41
   Decanoyl-ACP (n-C10:0ACP) + H+ + Malonyl-[acyl-carrier protein] → 3-Oxododecanoyl-[acyl-carrier protein] + acyl carrier protein + CO2  (cytoplasm)
   Genes: fabF or fabB

17. 3-oxoacyl-[acyl-carrier-protein] reductase (n-C12:0) (3OAR120), EC 1.1.1.100
   3-Oxododecanoyl-[acyl-carrier protein] + H+ + NADPH ⇌ (R)-3-Hydroxydodecanoyl-[acyl-carrier protein] + NADP+  (cytoplasm)
   Genes: fabG

18. 3-hydroxyacyl-[acyl-carrier-protein] dehydratase (n-C12:0) (3HAD120), EC 4.2.1.61
   (R)-3-Hydroxydodecanoyl-[acyl-carrier protein] → H2O + trans-Dodec-2-enoyl-[acyl-carrier protein]  (cytoplasm)
   Genes: fabZ or fabA

19. enoyl-[acyl-carrier-protein] reductase (NADH) (n-C12:0) (EAR120x), EC 1.3.1.9
   H+ + NADH + trans-Dodec-2-enoyl-[acyl-carrier protein] → Dodecanoyl-ACP (n-C12:0ACP) + NAD+  (cytoplasm)
   Genes: fabI

20. 3-oxoacyl-[acyl-carrier-protein] synthase (n-C14:0) (3OAS140), EC 2.3.1.41
   Dodecanoyl-ACP (n-C12:0ACP) + H+ + Malonyl-[acyl-carrier protein] → 3-Oxotetradecanoyl-[acyl-carrier protein] + acyl carrier protein + CO2  (cytoplasm)
   Genes: fabB or fabF

21. 3-oxoacyl-[acyl-carrier-protein] reductase (n-C14:0) (3OAR140), EC 1.1.1.100
   3-Oxotetradecanoyl-[acyl-carrier protein] + H+ + NADPH ⇌ (R)-3-Hydroxytetradecanoyl-[acyl-carrier protein] + NADP+  (cytoplasm)
   Genes: fabG

22. 3-hydroxyacyl-[acyl-carrier-protein] dehydratase (n-C14:0) (3HAD140), EC 4.2.1.61
   (R)-3-Hydroxytetradecanoyl-[acyl-carrier protein] → H2O + trans-Tetradec-2-enoyl-[acyl-carrier protein]  (cytoplasm)
   Genes: fabA or fabZ

23. enoyl-[acyl-carrier-protein] reductase (NADH) (n-C14:0) (EAR140x), EC 1.3.1.9
   H+ + NADH + trans-Tetradec-2-enoyl-[acyl-carrier protein] → Myristoyl-ACP (n-C14:0ACP) + NAD+  (cytoplasm)
   Genes: fabI

24. 3-oxoacyl-[acyl-carrier-protein] synthase (n-C16:0) (3OAS160), EC 2.3.1.41
   H+ + Malonyl-[acyl-carrier protein] + Myristoyl-ACP (n-C14:0ACP) → 3-Oxohexadecanoyl-[acyl-carrier protein] + acyl carrier protein + CO2  (cytoplasm)
   Genes: fabB or fabF

25. 3-oxoacyl-[acyl-carrier-protein] reductase (n-C16:0) (3OAR160), EC 1.1.1.100
   3-Oxohexadecanoyl-[acyl-carrier protein] + H+ + NADPH ⇌ R-3-hydroxypalmitoyl-[acyl-carrier protein] + NADP+  (cytoplasm)
   Genes: fabG

26. 3-hydroxyacyl-[acyl-carrier-protein] dehydratase (n-C16:0) (3HAD160), EC 4.2.1.61
   R-3-hydroxypalmitoyl-[acyl-carrier protein] → H2O + trans-Hexadec-2-enoyl-[acyl-carrier protein]  (cytoplasm)
   Genes: fabA or fabZ

27. enoyl-[acyl-carrier-protein] reductase (NADH) (n-C16:0) (EAR160x), EC 1.3.1.9
   H+ + NADH + trans-Hexadec-2-enoyl-[acyl-carrier protein] → NAD+ + Palmitoyl-ACP (n-C16:0ACP)  (cytoplasm)
   Genes: fabI

28. 3-oxoacyl-[acyl-carrier-protein] synthase (n-C18:0) (3OAS180), EC 2.3.1.41
   H+ + Malonyl-[acyl-carrier protein] + Palmitoyl-ACP (n-C16:0ACP) → 3-Oxooctadecanoyl-[acyl-carrier protein] + acyl carrier protein + CO2  (cytoplasm)
   Genes: fabF or fabB

29. 3-oxoacyl-[acyl-carrier-protein] reductase (n-C18:0) (3OAR180), EC 1.1.1.100
   3-Oxooctadecanoyl-[acyl-carrier protein] + H+ + NADPH ⇌ (R)-3-Hydroxyoctadecanoyl-[acyl-carrier protein] + NADP+  (cytoplasm)
   Genes: fabG

30. 3-hydroxyacyl-[acyl-carrier-protein] dehydratase (n-C18:0) (3HAD180), EC 4.2.1.61
   (R)-3-Hydroxyoctadecanoyl-[acyl-carrier protein] → H2O + trans-octadec-2-enoyl-[acyl-carrier protein]  (cytoplasm)
   Genes: fabA or fabZ

31. enoyl-[acyl-carrier-protein] reductase (NADH) (n-C18:0) (EAR180x), EC 1.3.1.9
   H+ + NADH + trans-octadec-2-enoyl-[acyl-carrier protein] → NAD+ + Octadecanoyl-ACP (n-C18:0ACP)  (cytoplasm)
   Genes: fabI

32. enoyl-[acyl-carrier-protein] reductase (NADPH) (n-C18:0) (EAR180y), EC 1.3.1.10
   H+ + NADPH + trans-octadec-2-enoyl-[acyl-carrier protein] → NADP+ + Octadecanoyl-ACP (n-C18:0ACP)  (cytoplasm)
   Genes: fabI

33. acyl-[acyl-carrier-protein] synthetase (n-C14:0) (AACPS1), EC 6.2.1.20
   acyl carrier protein + ATP + tetradecanoate (n-C14:0) → AMP + Myristoyl-ACP (n-C14:0ACP) + Diphosphate  (cytoplasm)
   Genes: aas and acpP

34. fatty-acyl-ACP hydrolase (FA140ACPHi), EC 3.1.2.14
   H2O + Myristoyl-ACP (n-C14:0ACP) → acyl carrier protein + H+ + tetradecanoate (n-C14:0)  (cytoplasm)
   Genes: acpH

35. acyl-[acyl-carrier-protein] synthetase  (n-C14:1) (AACPS2), EC 6.2.1.20
   acyl carrier protein + ATP + tetradecenoate (n-C14:1) → AMP + Diphosphate + cis-tetradec-7-enoyl-[acyl-carrier protein] (n-C14:1)  (cytoplasm)
   Genes: aas and acpP

36. 3-oxoacyl-[acyl-carrier-protein] synthase (n-C16:1) (3OAS161), EC 2.3.1.41
   H+ + Malonyl-[acyl-carrier protein] + cis-tetradec-7-enoyl-[acyl-carrier protein] (n-C14:1) → 3-oxo-cis-palm-9-eoyl-[acyl-carrier protein] + acyl carrier protein + CO2  (cytoplasm)
   Genes: fabB

37. 3-oxoacyl-[acyl-carrier-protein] reductase (n-C16:1) (3OAR161), EC 1.1.1.100
   3-oxo-cis-palm-9-eoyl-[acyl-carrier protein] + H+ + NADPH → (R)-3-hydroxy-cis-palm-9-eoyl-[acyl-carrier protein] + NADP+  (cytoplasm)
   Genes: fabG

38. 3-hydroxyacyl-[acyl-carrier-protein] dehydratase (n-C16:1) (3HAD161), EC 4.2.1.61
   (R)-3-hydroxy-cis-palm-9-eoyl-[acyl-carrier protein] → H2O + trans-3-cis-9-palmitoleoyl-[acyl-carrier protein]  (cytoplasm)
   Genes: fabZ or fabA

39. enoyl-[acyl-carrier-protein] reductase (NADH) (n-C16:1) (EAR161x), EC 1.3.1.9
   H+ + NADH + trans-3-cis-9-palmitoleoyl-[acyl-carrier protein] → cis-hexadec-9-enoyl-[acyl-carrier protein] (n-C16:1) + NAD+  (cytoplasm)
   Genes: fabI

40. 3-oxoacyl-[acyl-carrier-protein] synthase (n-C18:1) (3OAS181), EC 2.3.1.41
   H+ + cis-hexadec-9-enoyl-[acyl-carrier protein] (n-C16:1) + Malonyl-[acyl-carrier protein] → 3-oxo-cis-vacc-11-enoyl-[acyl-carrier protein] + acyl carrier protein + CO2  (cytoplasm)
   Genes: fabF

41. 3-oxoacyl-[acyl-carrier-protein] reductase (n-C18:1) (3OAR181), EC 1.1.1.100
   3-oxo-cis-vacc-11-enoyl-[acyl-carrier protein] + H+ + NADPH → (R)-3-hydroxy-cis-vacc-11-enoyl-[acyl-carrier protein] + NADP+  (cytoplasm)
   Genes: fabG

42. 3-hydroxyacyl-[acyl-carrier-protein] dehydratase (n-C18:1) (3HAD181), EC 4.2.1.61
   (R)-3-hydroxy-cis-vacc-11-enoyl-[acyl-carrier protein] → H2O + trans-3-cis-11-vacceoyl-[acyl-carrier protein]  (cytoplasm)
   Genes: fabA or fabZ

43. enoyl-[acyl-carrier-protein] reductase (NADH) (n-C18:1) (EAR181x), EC 1.3.1.9
   H+ + NADH + trans-3-cis-11-vacceoyl-[acyl-carrier protein] → NAD+ + cis-octadec-11-enoyl-[acyl-carrier protein] (n-C18:1)  (cytoplasm)
   Genes: fabI

44. enoyl-[acyl-carrier-protein] reductase (NADPH) (n-C18:1) (EAR181y), EC 1.3.1.10
   H+ + NADPH + trans-3-cis-11-vacceoyl-[acyl-carrier protein] → NADP+ + cis-octadec-11-enoyl-[acyl-carrier protein] (n-C18:1)  (cytoplasm)
   Genes: fabI

45. acyl-[acyl-carrier-protein] synthetase  (n-C16:0) (AACPS3), EC 6.2.1.20
   acyl carrier protein + ATP + Hexadecanoate (n-C16:0) → AMP + Palmitoyl-ACP (n-C16:0ACP) + Diphosphate  (cytoplasm)
   Genes: aas and acpP

46. fatty-acyl-ACP hydrolase (FA160ACPHi), EC 3.1.2.14
   H2O + Palmitoyl-ACP (n-C16:0ACP) → acyl carrier protein + H+ + Hexadecanoate (n-C16:0)  (cytoplasm)
   Genes: acpH

47. acyl-[acyl-carrier-protein] synthetase  (n-C16:1) (AACPS4), EC 6.2.1.20
   acyl carrier protein + ATP + Hexadecenoate (n-C16:1) → AMP + cis-hexadec-9-enoyl-[acyl-carrier protein] (n-C16:1) + Diphosphate  (cytoplasm)
   Genes: aas and acpP

48. fatty-acyl-ACP hydrolase (FA161ACPHi), EC 3.1.2.14
   H2O + cis-hexadec-9-enoyl-[acyl-carrier protein] (n-C16:1) → acyl carrier protein + H+ + Hexadecenoate (n-C16:1)  (cytoplasm)
   Genes: acpH

49. acyl-[acyl-carrier-protein] synthetase  (n-C18:1) (AACPS5), EC 6.2.1.20
   acyl carrier protein + ATP + octadecenoate (n-C18:1) → AMP + cis-octadec-11-enoyl-[acyl-carrier protein] (n-C18:1) + Diphosphate  (cytoplasm)
   Genes: aas and acpP

50. acyl-[acyl-carrier-protein] synthetase  (n-C18:0) (AACPS6), EC 6.2.1.20
   acyl carrier protein + ATP + octadecanoate (n-C18:0) → AMP + Octadecanoyl-ACP (n-C18:0ACP) + Diphosphate  (cytoplasm)
   Genes: aas and acpP

51. acyl-[acyl-carrier-protein] synthetase  (n-C12:0) (AACPS7), EC 6.2.1.20
   acyl carrier protein + ATP + Dodecanoate (n-C12:0) → AMP + Dodecanoyl-ACP (n-C12:0ACP) + Diphosphate  (cytoplasm)
   Genes: aas and acpP

52. fatty-acyl-ACP hydrolase (FA120ACPHi), EC 3.1.2.14
   Dodecanoyl-ACP (n-C12:0ACP) + H2O → acyl carrier protein + Dodecanoate (n-C12:0) + H+  (cytoplasm)
   Genes: acpH

53. acyl-[acyl-carrier-protein] synthetase  (n-C10:0) (AACPS8), EC 6.2.1.20
   acyl carrier protein + ATP + Decanoate (n-C10:0) → AMP + Decanoyl-ACP (n-C10:0ACP) + Diphosphate  (cytoplasm)
   Genes: aas and acpP

54. fatty-acyl-ACP hydrolase (FA100ACPHi), EC 3.1.2.14
   Decanoyl-ACP (n-C10:0ACP) + H2O → acyl carrier protein + Decanoate (n-C10:0) + H+  (cytoplasm)
   Genes: acpH

55. acyl-[acyl-carrier-protein] synthetase  (n-C8:0) (AACPS9), EC 6.2.1.20
   acyl carrier protein + ATP + octanoate (n-C8:0) → AMP + Octanoyl-ACP (n-C8:0ACP) + Diphosphate  (cytoplasm)
   Genes: aas and acpP

56. fatty-acyl-ACP hydrolase (FA80ACPHi), EC 3.1.2.14
   H2O + Octanoyl-ACP (n-C8:0ACP) → acyl carrier protein + H+ + octanoate (n-C8:0)  (cytoplasm)
   Genes: acpH

57. enoyl-[acyl-carrier-protein] reductase (NADPH) (n-C16:1) (EAR161y), EC 1.3.1.10
   H+ + NADPH + trans-3-cis-9-palmitoleoyl-[acyl-carrier protein] → cis-hexadec-9-enoyl-[acyl-carrier protein] (n-C16:1) + NADP+  (cytoplasm)
   Genes: fabI

58. fatty-acyl-ACP hydrolase (FA141ACPHi), EC 3.1.2.14
   H2O + cis-tetradec-7-enoyl-[acyl-carrier protein] (n-C14:1) → acyl carrier protein + H+ + tetradecenoate (n-C14:1)  (cytoplasm)
   Genes: acpH

59. enoyl-[acyl-carrier-protein] reductase (NADPH) (n-C16:0) (EAR160y), EC 1.3.1.10
   H+ + NADPH + trans-Hexadec-2-enoyl-[acyl-carrier protein] → NADP+ + Palmitoyl-ACP (n-C16:0ACP)  (cytoplasm)
   Genes: fabI

60. enoyl-[acyl-carrier-protein] reductase (NADPH) (n-C14:0) (EAR140y), EC 1.3.1.10
   H+ + NADPH + trans-Tetradec-2-enoyl-[acyl-carrier protein] → Myristoyl-ACP (n-C14:0ACP) + NADP+  (cytoplasm)
   Genes: fabI

61. enoyl-[acyl-carrier-protein] reductase (NADPH) (n-C12:0) (EAR120y), EC 1.3.1.10
   H+ + NADPH + trans-Dodec-2-enoyl-[acyl-carrier protein] → Dodecanoyl-ACP (n-C12:0ACP) + NADP+  (cytoplasm)
   Genes: fabI

62. enoyl-[acyl-carrier-protein] reductase (NADPH) (n-C10:0) (EAR100y), EC 1.3.1.10
   H+ + NADPH + trans-Dec-2-enoyl-[acyl-carrier protein] → Decanoyl-ACP (n-C10:0ACP) + NADP+  (cytoplasm)
   Genes: fabI

63. trans-2-decenoyl-ACP isomerase (T2DECAI)
   trans-Dec-2-enoyl-[acyl-carrier protein] ⇌ cis-dec-3-enoyl-[acyl-carrier protein] (n-C10:1)  (cytoplasm)
   Genes: fabA

64. 3-oxoacyl-[acyl-carrier-protein] synthase (n-C12:1) (3OAS121), EC 2.3.1.41
   cis-dec-3-enoyl-[acyl-carrier protein] (n-C10:1) + H+ + Malonyl-[acyl-carrier protein] → 3-oxo-cis-dodec-5-enoyl-[acyl-carrier protein] + acyl carrier protein + CO2  (cytoplasm)
   Genes: fabB

65. 3-oxoacyl-[acyl-carrier-protein] reductase (n-C12:1) (3OAR121), EC 1.1.1.100
   3-oxo-cis-dodec-5-enoyl-[acyl-carrier protein] + H+ + NADPH → (R)-3-hydroxy-cis-dodec-5-enoyl-[acyl-carrier protein] + NADP+  (cytoplasm)
   Genes: fabG

66. 3-hydroxyacyl-[acyl-carrier-protein] dehydratase (n-C12:1) (3HAD121), EC 4.2.1.61
   (R)-3-hydroxy-cis-dodec-5-enoyl-[acyl-carrier protein] → H2O + trans-3-cis-5-dodecenoyl-[acyl-carrier protein]  (cytoplasm)
   Genes: fabZ or fabA

67. enoyl-[acyl-carrier-protein] reductase (NADH) (n-C12:1) (EAR121x), EC 1.3.1.9
   H+ + NADH + trans-3-cis-5-dodecenoyl-[acyl-carrier protein] → cis-dodec-5-enoyl-[acyl-carrier protein] (n-C12:1) + NAD+  (cytoplasm)
   Genes: fabI

68. 3-oxoacyl-[acyl-carrier-protein] synthase (n-C14:1) (3OAS141), EC 2.3.1.41
   cis-dodec-5-enoyl-[acyl-carrier protein] (n-C12:1) + H+ + Malonyl-[acyl-carrier protein] → 3-oxo-cis-myristol-7-eoyl-[acyl-carrier protein] + acyl carrier protein + CO2  (cytoplasm)
   Genes: fabB

69. 3-oxoacyl-[acyl-carrier-protein] reductase (n-C14:1) (3OAR141), EC 1.1.1.100
   3-oxo-cis-myristol-7-eoyl-[acyl-carrier protein] + H+ + NADPH → (R)-3-hydroxy-cis-myristol-7-eoyl-[acyl-carrier protein] + NADP+  (cytoplasm)
   Genes: fabG

70. 3-hydroxyacyl-[acyl-carrier-protein] dehydratase (n-C14:1) (3HAD141), EC 4.2.1.61
   (R)-3-hydroxy-cis-myristol-7-eoyl-[acyl-carrier protein] → H2O + trans-3-cis-7-myristoleoyl-[acyl-carrier protein]  (cytoplasm)
   Genes: fabA or fabZ

71. enoyl-[acyl-carrier-protein] reductase (NADH) (n-C14:1) (EAR141x), EC 1.3.1.9
   H+ + NADH + trans-3-cis-7-myristoleoyl-[acyl-carrier protein] → NAD+ + cis-tetradec-7-enoyl-[acyl-carrier protein] (n-C14:1)  (cytoplasm)
   Genes: fabI

72. enoyl-[acyl-carrier-protein] reductase (NADPH) (n-C14:1) (EAR141y), EC 1.3.1.10
   H+ + NADPH + trans-3-cis-7-myristoleoyl-[acyl-carrier protein] → NADP+ + cis-tetradec-7-enoyl-[acyl-carrier protein] (n-C14:1)  (cytoplasm)
   Genes: fabI

73. enoyl-[acyl-carrier-protein] reductase (NADPH) (n-C12:1) (EAR121y), EC 1.3.1.10
   H+ + NADPH + trans-3-cis-5-dodecenoyl-[acyl-carrier protein] → cis-dodec-5-enoyl-[acyl-carrier protein] (n-C12:1) + NADP+  (cytoplasm)
   Genes: fabI

74. enoyl-[acyl-carrier-protein] reductase (NADPH) (n-C8:0) (EAR80y), EC 1.3.1.10
   H+ + NADPH + trans-Oct-2-enoyl-[acyl-carrier protein] → NADP+ + Octanoyl-ACP (n-C8:0ACP)  (cytoplasm)
   Genes: fabI

75. enoyl-[acyl-carrier-protein] reductase (NADPH) (n-C6:0) (EAR60y), EC 1.3.1.10
   H+ + NADPH + trans-Hex-2-enoyl-[acyl-carrier protein] → Hexanoyl-ACP (n-C6:0ACP) + NADP+  (cytoplasm)
   Genes: fabI

76. enoyl-[acyl-carrier-protein] reductase (NADPH) (n-C4:0) (EAR40y), EC 1.3.1.10
   But-2-enoyl-[acyl-carrier protein] + H+ + NADPH → Butyryl-ACP (n-C4:0ACP) + NADP+  (cytoplasm)
   Genes: fabI

77. D-alanine-D-alanine ligase (reversible) (ALAALAr), EC 6.3.2.4
   2 D-Alanine + ATP ⇌ ADP + D-Alanyl-D-alanine + H+ + Phosphate  (cytoplasm)
   Genes: ddlA or ddlB

78. UDP-N-acetylmuramoyl-L-alanyl-D-glutamyl-meso-2,6-diaminopimeloyl-D-alanyl-D-alanine synthetase (UGMDDS), EC 6.3.2.15
   D-Alanyl-D-alanine + ATP + UDP-N-acetylmuramoyl-L-alanyl-D-gamma-glutamyl-meso-2,6-diaminopimelate → ADP + H+ + Phosphate + UDP-N-acetylmuramoyl-L-alanyl-D-glutamyl-meso-2,6-diaminopimeloyl-D-alanyl-D-alanine  (cytoplasm)
   Genes: murF

79. phospho-N-acetylmuramoyl-pentapeptide-transferase (meso-2,6-diaminopimelate) (PAPPT3), EC 2.7.8.13
   Undecaprenyl phosphate + UDP-N-acetylmuramoyl-L-alanyl-D-glutamyl-meso-2,6-diaminopimeloyl-D-alanyl-D-alanine → Undecaprenyl-diphospho-N-acetylmuramoyl-L-alanyl-D-glutamyl-meso-2,6-diaminopimeloyl-D-alanyl-D-alanine + UMP  (cytoplasm)
   Genes: mraY

80. UDP-N-acetylglucosamine-N-acetylmuramyl-(pentapeptide)pyrophosphoryl-undecaprenol N-acetylglucosamine transferase (UAGPT3), EC 2.4.1.227
   UDP-N-acetyl-D-glucosamine + Undecaprenyl-diphospho-N-acetylmuramoyl-L-alanyl-D-glutamyl-meso-2,6-diaminopimeloyl-D-alanyl-D-alanine → H+ + Undecaprenyl-diphospho-N-acetylmuramoyl-(N-acetylglucosamine)-L-ala-D-glu-meso-2,6-diaminopimeloyl-D-ala-D-ala + UDP  (cytoplasm)
   Genes: murG

81. Ethanolamine ammonia-lyase (ETHAAL), EC 4.3.1.7
   Ethanolamine → Acetaldehyde + Ammonium  (cytoplasm)
   Genes: eutC and eutB

82. fatty-acid-CoA ligase (decanoate transport via vectoral Co-A coupling) (FACOAL100t2pp), EC 6.2.1.3
   ATP [cytoplasm] + CoA [cytoplasm] + Decanoate (n-C10:0) [periplasm] + H+ [periplasm] → AMP [cytoplasm] + Decanoyl-CoA (n-C10:0CoA) [cytoplasm] + H+ [cytoplasm] + Diphosphate [cytoplasm]
   Genes: fadD or fadK

83. fatty-acid-CoA thioesterase (decanoate) (FACOAE100), EC 3.1.2.2
   Decanoyl-CoA (n-C10:0CoA) + H2O → CoA + Decanoate (n-C10:0) + H+  (cytoplasm)
   Genes: tesB

84. fatty-acid-CoA ligase (dodecanoate transport via vectoral Co-A coupling) (FACOAL120t2pp), EC 6.2.1.3
   ATP [cytoplasm] + CoA [cytoplasm] + Dodecanoate (n-C12:0) [periplasm] + H+ [periplasm] → AMP [cytoplasm] + Dodecanoyl-CoA (n-C12:0CoA) [cytoplasm] + H+ [cytoplasm] + Diphosphate [cytoplasm]
   Genes: fadK or fadD

85. fatty-acid-CoA thioesterase (dodecanoate) (FACOAE120), EC 3.1.2.2
   Dodecanoyl-CoA (n-C12:0CoA) + H2O → CoA + Dodecanoate (n-C12:0) + H+  (cytoplasm)
   Genes: tesB

86. fatty-acid-CoA ligase (tetradecanoate transport via vectoral Co-A coupling) (FACOAL140t2pp), EC 6.2.1.3
   ATP [cytoplasm] + CoA [cytoplasm] + H+ [periplasm] + tetradecanoate (n-C14:0) [periplasm] → AMP [cytoplasm] + H+ [cytoplasm] + Diphosphate [cytoplasm] + Tetradecanoyl-CoA (n-C14:0CoA) [cytoplasm]
   Genes: fadK or fadD

87. fatty-acid-CoA thioesterase (tetradecanoate) (FACOAE140), EC 3.1.2.2
   H2O + Tetradecanoyl-CoA (n-C14:0CoA) → CoA + H+ + tetradecanoate (n-C14:0)  (cytoplasm)
   Genes: tesB

88. fatty-acid-CoA ligase (tetradecenoate transport via vectoral Co-A coupling) (FACOAL141t2pp), EC 6.2.1.3
   ATP [cytoplasm] + CoA [cytoplasm] + H+ [periplasm] + tetradecenoate (n-C14:1) [periplasm] → AMP [cytoplasm] + H+ [cytoplasm] + Diphosphate [cytoplasm] + Tetradecenoyl-CoA (n-C14:1CoA) [cytoplasm]
   Genes: fadK or fadD

89. fatty-acid-CoA thioesterase (tetradecenoate) (FACOAE141)
   H2O + Tetradecenoyl-CoA (n-C14:1CoA) → CoA + H+ + tetradecenoate (n-C14:1)  (cytoplasm)
   Genes: tesB

90. fatty-acid-CoA ligase (hexadecanoate transport via vectoral Co-A coupling) (FACOAL160t2pp), EC 6.2.1.3
   ATP [cytoplasm] + CoA [cytoplasm] + H+ [periplasm] + Hexadecanoate (n-C16:0) [periplasm] → AMP [cytoplasm] + H+ [cytoplasm] + Palmitoyl-CoA (n-C16:0CoA) [cytoplasm] + Diphosphate [cytoplasm]
   Genes: fadK or fadD

91. fatty-acid-CoA thioesterase (hexadecanoate) (FACOAE160), EC 3.1.2.2, 3.1.2.22
   H2O + Palmitoyl-CoA (n-C16:0CoA) → CoA + H+ + Hexadecanoate (n-C16:0)  (cytoplasm)
   Genes: tesB

92. fatty-acid-CoA ligase (hexadecenoate transport via vectoral Co-A coupling) (FACOAL161t2pp), EC 6.2.1.3
   ATP [cytoplasm] + CoA [cytoplasm] + H+ [periplasm] + Hexadecenoate (n-C16:1) [periplasm] → AMP [cytoplasm] + H+ [cytoplasm] + Hexadecenoyl-CoA (n-C16:1CoA) [cytoplasm] + Diphosphate [cytoplasm]
   Genes: fadD or fadK

93. fatty-acid-CoA thioesterase (hexadecenoate) (FACOAE161)
   H2O + Hexadecenoyl-CoA (n-C16:1CoA) → CoA + H+ + Hexadecenoate (n-C16:1)  (cytoplasm)
   Genes: tesB

94. fatty-acid-CoA ligase (octadecanoate transport via vectoral Co-A coupling) (FACOAL180t2pp), EC 6.2.1.3
   ATP [cytoplasm] + CoA [cytoplasm] + H+ [periplasm] + octadecanoate (n-C18:0) [periplasm] → AMP [cytoplasm] + H+ [cytoplasm] + Diphosphate [cytoplasm] + Stearoyl-CoA (n-C18:0CoA) [cytoplasm]
   Genes: fadK or fadD

95. fatty-acid-CoA thioesterase (octadecanoate) (FACOAE180), EC 3.1.2.2
   H2O + Stearoyl-CoA (n-C18:0CoA) → CoA + H+ + octadecanoate (n-C18:0)  (cytoplasm)
   Genes: tesB

96. fatty-acid-CoA ligase (octadecenoate transport via vectoral Co-A coupling) (FACOAL181t2pp), EC 6.2.1.3
   ATP [cytoplasm] + CoA [cytoplasm] + H+ [periplasm] + octadecenoate (n-C18:1) [periplasm] → AMP [cytoplasm] + H+ [cytoplasm] + Octadecenoyl-CoA (n-C18:1CoA) [cytoplasm] + Diphosphate [cytoplasm]
   Genes: fadD or fadK

97. fatty-acid-CoA thioesterase (octadecenoate) (FACOAE181)
   H2O + Octadecenoyl-CoA (n-C18:1CoA) → CoA + H+ + octadecenoate (n-C18:1)  (cytoplasm)
   Genes: tesB

98. fatty-acid-CoA ligase (hexanoate transport via vectoral Co-A coupling) (FACOAL60t2pp), EC 6.2.1.3
   ATP [cytoplasm] + CoA [cytoplasm] + H+ [periplasm] + Hexanoate (n-C6:0) [periplasm] → AMP [cytoplasm] + H+ [cytoplasm] + Hexanoyl-CoA (n-C6:0CoA) [cytoplasm] + Diphosphate [cytoplasm]
   Genes: fadD or fadK

99. fatty-acid-CoA thioesterase (hexanoate) (FACOAE60)
   H2O + Hexanoyl-CoA (n-C6:0CoA) → CoA + H+ + Hexanoate (n-C6:0)  (cytoplasm)
   Genes: tesB

100. fatty-acid-CoA ligase (octanoate transport via vectoral Co-A coupling) (FACOAL80t2pp), EC 6.2.1.3
   ATP [cytoplasm] + CoA [cytoplasm] + H+ [periplasm] + octanoate (n-C8:0) [periplasm] → AMP [cytoplasm] + H+ [cytoplasm] + Octanoyl-CoA (n-C8:0CoA) [cytoplasm] + Diphosphate [cytoplasm]
   Genes: fadD or fadK

101. fatty-acid-CoA thioesterase (octanoate) (FACOAE80)
   H2O + Octanoyl-CoA (n-C8:0CoA) → CoA + H+ + octanoate (n-C8:0)  (cytoplasm)
   Genes: tesB

102. glucosamine-1-phosphate N-acetyltransferase (G1PACT), EC 2.3.1.157
   Acetyl-CoA + D-Glucosamine 1-phosphate → N-Acetyl-D-glucosamine 1-phosphate + CoA + H+  (cytoplasm)
   Genes: glmU

103. UDP-N-acetylglucosamine diphosphorylase (UAGDP), EC 2.7.7.23
   N-Acetyl-D-glucosamine 1-phosphate + H+ + UTP → Diphosphate + UDP-N-acetyl-D-glucosamine  (cytoplasm)
   Genes: glmU

104. UDP-N-acetylglucosamine:undecaprenylphosphate N-acetylglucosamine -1-phosphate transferase (ACGAMT)
   UDP-N-acetyl-D-glucosamine + Undecaprenyl phosphate → UMP + Undecaprenyl diphospho N-acetyl-glucosamine  (cytoplasm)
   Genes: wecA

105. UDP-N-acetyl-D-mannosaminuronic acid transferase (ACMAMUT), EC 2.4.1.180
   UDP-N-acetyl-D-mannosaminouronate + Undecaprenyl diphospho N-acetyl-glucosamine → H+ + UDP + Undecaprenyl-diphospho-N-acetylglucosamine-N-acetylmannosaminuronate  (cytoplasm)
   Genes: rffM

106. dTDP-N-4-acetamido-4,6-dideoxy-D-galactose transferase (AADDGT), EC 2.4.1.325
   dTDP-4-acetamido-4,6-dideoxy-D-galactose + Undecaprenyl-diphospho-N-acetylglucosamine-N-acetylmannosaminuronate → dTDP + H+ + Undecaprenyl-diphospho N-acetylglucosamine-N-acetylmannosaminuronate-N-acetamido-4,6-dideoxy-D-galactose  (cytoplasm)
   Genes: wecF

107. UDP-N-acetylglucosamine 2-epimerase (UAG2E), EC 5.1.3.14
   UDP-N-acetyl-D-glucosamine ⇌ UDP-N-acetyl-D-mannosamine  (cytoplasm)
   Genes: wecB

108. UDP-N-acetyl-D-mannosamine oxidoreductase (UACMAMO), EC 1.1.1.336
   H2O + 2 NAD+ + UDP-N-acetyl-D-mannosamine → 3 H+ + 2 NADH + UDP-N-acetyl-D-mannosaminouronate  (cytoplasm)
   Genes: wecC

109. UDP-N-acetylglucosamine 1-carboxyvinyltransferase (UAGCVT), EC 2.5.1.7
   Phosphoenolpyruvate + UDP-N-acetyl-D-glucosamine → Phosphate + UDP-N-acetyl-3-O-(1-carboxyvinyl)-D-glucosamine  (cytoplasm)
   Genes: murA

110. UDP-N-acetylenolpyruvoylglucosamine reductase (UAPGR), EC 1.1.1.158
   H+ + NADPH + UDP-N-acetyl-3-O-(1-carboxyvinyl)-D-glucosamine → NADP+ + UDP-N-acetylmuramate  (cytoplasm)
   Genes: murB

111. UDP-N-acetylmuramoyl-L-alanine synthetase (UAMAS), EC 6.3.2.8
   L-Alanine + ATP + UDP-N-acetylmuramate → ADP + H+ + Phosphate + UDP-N-acetylmuramoyl-L-alanine  (cytoplasm)
   Genes: murC

112. UDP-N-acetylmuramoyl-L-alanyl-D-glutamate synthetase (UAMAGS), EC 6.3.2.9
   ATP + D-Glutamate + UDP-N-acetylmuramoyl-L-alanine → ADP + H+ + Phosphate + UDP-N-acetylmuramoyl-L-alanyl-D-glutamate  (cytoplasm)
   Genes: murD

113. UDP-N-acetylmuramoyl-L-alanyl-D-glutamyl-meso-2,6-diaminopimelate synthetase (UAAGDS), EC 6.3.2.13
   meso-2,6-Diaminoheptanedioate + ATP + UDP-N-acetylmuramoyl-L-alanyl-D-glutamate → ADP + H+ + Phosphate + UDP-N-acetylmuramoyl-L-alanyl-D-gamma-glutamyl-meso-2,6-diaminopimelate  (cytoplasm)
   Genes: murE

114. glucose-1-phosphate thymidylyltransferase (G1PTT), EC 2.7.7.24
   dTTP + D-Glucose 1-phosphate + H+ → dTDPglucose + Diphosphate  (cytoplasm)
   Genes: rfbA or rffH

115. dTDPglucose 4,6-dehydratase (TDPGDH), EC 4.2.1.46
   dTDPglucose → dTDP-4-dehydro-6-deoxy-D-glucose + H2O  (cytoplasm)
   Genes: rffG or rfbB

116. dTDP-4-amino-4,6-dideoxy-D-glucose transaminase (TDPAGTA), EC 2.6.1.33
   dTDP-4-dehydro-6-deoxy-D-glucose + L-Glutamate → 2-Oxoglutarate + dTDP-4-amino-4,6-dideoxy-D-galactose  (cytoplasm)
   Genes: wecE

117. dTDP-4-amino-4,6-dideoxy-D-glucose acetyltransferase (TDPADGAT), EC 2.3.1.210
   Acetyl-CoA + dTDP-4-amino-4,6-dideoxy-D-galactose → CoA + dTDP-4-acetamido-4,6-dideoxy-D-galactose + H+  (cytoplasm)
   Genes: rffC

118. dTDP-4-dehydrorhamnose 3,5-epimerase (TDPDRE), EC 5.1.3.13
   dTDP-4-dehydro-6-deoxy-D-glucose → dTDP-4-dehydro-6-deoxy-L-mannose  (cytoplasm)
   Genes: rfbC

119. dTDP-4-dehydrorhamnose reductase (TDPDRR), EC 1.1.1.133
   dTDP-4-dehydro-6-deoxy-L-mannose + H+ + NADPH → dTDP-L-rhamnose + NADP+  (cytoplasm)
   Genes: rfbD

120. UTP-glucose-1-phosphate uridylyltransferase (irreversible) (GALUi), EC 2.7.7.9
   D-Glucose 1-phosphate + H+ + UTP → Diphosphate + UDPglucose  (cytoplasm)
   Genes: galU

121. UDPglucose 6-dehydrogenase (UDPGD), EC 1.1.1.22
   H2O + 2 NAD+ + UDPglucose → 3 H+ + 2 NADH + UDP-D-glucuronate  (cytoplasm)
   Genes: ugd

122. glutamine-fructose-6-phosphate transaminase (GF6PTA), EC 2.6.1.16
   D-Fructose 6-phosphate + L-Glutamine → D-Glucosamine 6-phosphate + L-Glutamate  (cytoplasm)
   Genes: glmS

123. phosphoglucosamine mutase (PGAMT), EC 5.4.2.10
   D-Glucosamine 1-phosphate ⇌ D-Glucosamine 6-phosphate  (cytoplasm)
   Genes: glmM

124. glutamate racemase (GLUR), EC 5.1.1.3
   D-Glutamate ⇌ L-Glutamate  (cytoplasm)
   Genes: murI

125. myo-inositol 1-phosphatase (MI1PP), EC 3.1.3.25
   H2O + 1D-myo-Inositol 1-phosphate → myo-Inositol + Phosphate  (cytoplasm)
   Genes: suhB

126. undecaprenyl-diphosphatase (UDCPDP), EC 3.6.1.27
   H2O + Undecaprenyl diphosphate → H+ + Phosphate + Undecaprenyl phosphate  (cytoplasm)
   Genes: ybjG or pgpB or bacA

127. undecaprenyl-diphosphatase (periplasm) (UDCPDPpp), EC 3.6.1.27
   H2O + Undecaprenyl diphosphate → H+ + Phosphate + Undecaprenyl phosphate  (periplasm)
   Genes: pgpB or bacA or ybjG

128. UDPgalactopyranose mutase (UDPGALM), EC 5.4.99.9
   UDPgalactose → UDP-D-galacto-1,4-furanose  (cytoplasm)
   Genes: glf

129. GDP-4-dehydro-6-deoxy-D-mannose epimerase (GDMANE), EC 5
   GDP-4-dehydro-6-deoxy-D-mannose → GDP-4-oxo-L-fucose  (cytoplasm)
   Genes: fcl

130. GDP-4-oxo-L-fucose reductase (GOFUCR), EC 1.1.1.271
   GDP-4-oxo-L-fucose + H+ + NADPH → GDP-L-fucose + NADP+  (cytoplasm)
   Genes: fcl

131. GDP-mannose mannosyl hydrolase (GDPMNH)
   GDP-D-mannose + H2O → GDP + H+ + D-Mannose  (cytoplasm)
   Genes: gmm

132. GDP-mannose phyrophosphatase (GDPMNP), EC 3.6.1.-, 3.6.1.21
   GDP-D-mannose + H2O → GMP + 2 H+ + D-Mannose 1-phosphate  (cytoplasm)
   Genes: nudK

133. mannose-1-phosphate guanylyltransferase (GDP) (MAN1PT2), EC 2.7.7.22
   GDP + H+ + D-Mannose 1-phosphate → GDP-D-mannose + Phosphate  (cytoplasm)
   Genes: cpsB

134. GDP-D-mannose dehydratase (GMAND), EC 4.2.1.47
   GDP-D-mannose → GDP-4-dehydro-6-deoxy-D-mannose + H2O  (cytoplasm)
   Genes: gmd

Genes: fabA, fabZ, fabG, fabB, fabF, aas, acpP, wecF, wecA, rffM, ddlA, ddlB, fabI, eutC, eutB, acpH, tesB, fadD, fadK, glmU, rfbA, rffH, galU, fcl, gmm, nudK, glmS, murI, gmd, cpsB, suhB, mraY, glmM, rffC, wecE, rfbC, rfbD, rffG, rfbB, murE, wecC, wecB, murA, murG, murD, murC, murB, ybjG, pgpB, bacA, glf, ugd, murF